KBase model GCF_000284295.1: Streptomycin biosynthesis
Organism: Actinoplanes missouriensis 431
7 reactions and 18 genes.
The model file names no subsystems; reactions are grouped by the subsystem or pathway that their identifiers have in BiGG, VMH, KEGG or MetaCyc, so a group may be only a fragment of its pathway.

1. dTTP:alpha-D-glucose-1-phosphate thymidylyltransferase, EC 2.7.7.24
   Glucose-1-phosphate + TTP <=> PPi + dTDPglucose  (cytosol)
   Genes: AMIS_RS12040 and AMIS_RS24930
   KEGG R02328

2. dTDPglucose 4,6-hydro-lyase, EC 4.2.1.46
   dTDPglucose => H2O + dTDP-4-oxo-6-deoxy-D-glucose  (cytosol)
   Genes: AMIS_RS24925 and AMIS_RS32475 and AMIS_RS12035
   KEGG R06513

3. dTDP-4-dehydro-6-deoxy-D-glucose 3,5-epimerase, EC 5.1.3.13
   dTDP-4-oxo-6-deoxy-D-glucose <=> dTDP-4-oxo-L-rhamnose  (cytosol)
   Genes: AMIS_RS24880 and AMIS_RS12045
   KEGG R06514

4. dTDP-6-deoxy-L-mannose:NADP+ 4-oxidoreductase, EC 1.1.1.133
   NADP + dTDP-rhamnose <=> NADPH + H+ + dTDP-4-oxo-L-rhamnose  (cytosol)
   Genes: AMIS_RS15805 and AMIS_RS20275 and AMIS_RS12030
   KEGG R02777

5. 1D-myo-Inositol 3-phosphate phosphohydrolase, EC 3.1.3.25
   H2O + Inositol 3-phosphate => Phosphate + L-Inositol  (cytosol)
   Genes: AMIS_RS33790 and AMIS_RS18480 and AMIS_RS41110 and AMIS_RS12470
   KEGG R01187

6. myo-Inositol:NAD+ 2-oxidoreductase, EC 1.1.1.18
   NAD + L-Inositol <=> NADH + H+ + 2-Inosose  (cytosol)
   Genes: AMIS_RS02465 and AMIS_RS32410 and AMIS_RS23860
   KEGG R01183

7. ATP:D-glucose 6-phosphotransferase, EC 2.7.1.1, 2.7.1.2
   ATP + D-Glucose <=> ADP + H+ + D-glucose-6-phosphate  (cytosol)
   Genes: AMIS_RS29530
   KEGG R00299